Pathway: Metabolic pathways - Curtobacterium citreum (part 5 of 6)
KEGG pathway ccit01100
Organism: Curtobacterium citreum (Prokaryotes > Bacteria > Actinomycetota > Curtobacterium)
Genes are placed on KEGG's reference pathway by orthology. The organism may not use every step.

[Further reactions]
- Prunasin <=> Amygdalin. Prunasin + D-Glucose <=> Amygdalin + H2O (R02985, EC 3.2.1.21). Catalysed by beta-glucosidase: QPK07_14135; beta-glucosidase: QPK07_02345.
- Quercetin <=> Isoquercitrin. Isoquercitrin + H2O <=> Quercetin + beta-D-Glucose (R13065, EC 3.2.1.21). Catalysed by beta-glucosidase: QPK07_14135; beta-glucosidase: QPK07_02345.
- 4-Coumaryl alcohol <=> p-Hydroxyphenyl lignin (R04007, EC 1.11.1.21). Catalysed by catalase-peroxidase: katG.
- Coniferyl alcohol <=> Guaiacyl lignin (R02596, EC 1.11.1.21). Catalysed by catalase-peroxidase: katG.
- Sinapyl alcohol <=> Syringyl lignin (R03919, EC 1.11.1.21). Catalysed by catalase-peroxidase: katG.
- Itaconate <=> Itaconyl-CoA. ATP + Itaconate + CoA <=> ADP + Orthophosphate + Itaconyl-CoA (R02404, EC 6.2.1.5). Catalysed by succinyl-CoA synthetase alpha subunit: sucD; succinyl-CoA synthetase beta subunit: sucC.
- 2-Deoxy-5-keto-D-gluconic acid 6-phosphate <=> 2-Deoxy-5-keto-D-gluconic acid. 2-Deoxy-5-keto-D-gluconic acid + ATP <=> 2-Deoxy-5-keto-D-gluconic acid 6-phosphate + ADP (R05661, EC 2.7.1.92). Catalysed by 5-dehydro-2-deoxygluconokinase: iolC (QPK07_04120).
- D-Fructose 6-phosphate <=> D-Fructose 1,6-bisphosphate. Diphosphate + D-Fructose 6-phosphate <=> Orthophosphate + D-Fructose 1,6-bisphosphate (R00764, EC 2.7.1.90). Catalysed by ATP-dependent phosphofructokinase / diphosphate-dependent phosphofructokinase: QPK07_00475.
- GTP <=> Guanosine 3'-diphosphate 5'-triphosphate. ATP + GTP <=> AMP + Guanosine 3'-diphosphate 5'-triphosphate (R00429, EC 2.7.6.5). Catalysed by GTP diphosphokinase / guanosine-3',5'-bis(diphosphate) 3'-diphosphatase: QPK07_08395.
- Guanosine 3'-diphosphate 5'-triphosphate <=> Guanosine 3',5'-bis(diphosphate). Guanosine 3'-diphosphate 5'-triphosphate + H2O <=> Guanosine 3',5'-bis(diphosphate) + Orthophosphate (R03409, EC 3.6.1.11, 3.6.1.40). Catalysed by exopolyphosphatase / guanosine-5'-triphosphate,3'-diphosphate pyrophosphatase: QPK07_01645.
- Guanosine 3',5'-bis(diphosphate) <=> GDP. Guanosine 3',5'-bis(diphosphate) + H2O <=> GDP + Diphosphate (R00336, EC 3.1.7.2). Catalysed by GTP diphosphokinase / guanosine-3',5'-bis(diphosphate) 3'-diphosphatase: QPK07_08395.
- GDP <=> GTP. GTP + Pyruvate <=> GDP + Phosphoenolpyruvate (R00430, EC 2.7.1.40). Catalysed by pyruvate kinase: pyk.
- Guanine <=> GMP. GMP + Diphosphate <=> Guanine + 5-Phospho-alpha-D-ribose 1-diphosphate (R01229, EC 2.4.2.8). Catalysed by hypoxanthine phosphoribosyltransferase: hpt (QPK07_00625).
- Xanthine <=> Xanthosine 5'-phosphate. Xanthosine 5'-phosphate + Diphosphate <=> Xanthine + 5-Phospho-alpha-D-ribose 1-diphosphate (R02142, EC 2.4.2.8). Catalysed by hypoxanthine phosphoribosyltransferase: hpt.
- Xanthosine 5'-phosphate <=> Xanthosine. Xanthosine 5'-phosphate + H2O <=> Xanthosine + Orthophosphate (R02719, EC 3.1.3.5). Catalysed by 5'-nucleotidase: QPK07_12730; 5'-nucleotidase: QPK07_02670.
- Xanthosine <=> Xanthine. Xanthosine + Orthophosphate <=> Xanthine + alpha-D-Ribose 1-phosphate (R02297, EC 2.4.2.1). Catalysed by purine-nucleoside phosphorylase: QPK07_10880.
- dGTP <=> dGMP. dGTP + H2O <=> dGMP + Diphosphate (R01855, EC 3.6.1.-). Catalysed by XTP/dITP diphosphohydrolase: rdgB (QPK07_04685).
- dGTP <=> Deoxyguanosine. dGTP + H2O <=> Deoxyguanosine + Triphosphate (R01856, EC 3.1.5.1). Catalysed by dGTPase: QPK07_06980.
- Deoxyguanosine <=> dGMP. dGMP + H2O <=> Deoxyguanosine + Orthophosphate (R01968, EC 3.1.3.5). Catalysed by 5'-nucleotidase: QPK07_12730; 5'-nucleotidase: QPK07_02670.
- Deoxyguanosine <=> Guanine. Deoxyguanosine + Orthophosphate <=> Guanine + 2-Deoxy-D-ribose 1-phosphate (R01969, EC 2.4.2.1). Catalysed by purine-nucleoside phosphorylase: QPK07_10880.
- Dihydrofolate <=> Folate. Dihydrofolate + NAD+ <=> Folate + NADH + H+ (R02235, EC 1.5.1.3). Catalysed by dihydrofolate reductase: QPK07_05600.
- Folate <=> Tetrahydrofolate. Tetrahydrofolate + 2 NAD+ <=> Folate + 2 NADH + 2 H+ (R00937, EC 1.5.1.3). Catalysed by dihydrofolate reductase: QPK07_05600.
- Tetrahydrofolate <=> 10-Formyltetrahydrofolate. 10-Formyltetrahydrofolate + H2O <=> Formate + Tetrahydrofolate (R00944, EC 3.5.1.10). Catalysed by formyltetrahydrofolate deformylase: purU (QPK07_15025).
- Folinic acid <=> 5,10-Methenyltetrahydrofolate. ATP + Folinic acid + H+ <=> ADP + Orthophosphate + 5,10-Methenyltetrahydrofolate (R02301, EC 6.3.3.2). Catalysed by 5-formyltetrahydrofolate cyclo-ligase: QPK07_14400.
- Tetrahydrofolate <=> 10-Formyltetrahydrofolate. L-Methionyl-tRNA + 10-Formyltetrahydrofolate <=> Tetrahydrofolate + N-Formylmethionyl-tRNA (R03940, EC 2.1.2.9). Catalysed by methionyl-tRNA formyltransferase: QPK07_09165.
- Tetrahydrofolate <=> 5,10-Methenyltetrahydrofolate. 5'-Phosphoribosylglycinamide + 5,10-Methenyltetrahydrofolate + H2O <=> 5'-Phosphoribosyl-N-formylglycinamide + Tetrahydrofolate (R04326, EC 2.1.2.2). Catalysed by phosphoribosylglycinamide formyltransferase 1: purN.
- Folate <=> Tetrahydrofolate. Tetrahydrofolate + 2 NADP+ <=> Folate + 2 NADPH + 2 H+ (R00940, EC 1.5.1.3). Catalysed by dihydrofolate reductase: QPK07_05600.
- Dihydrofolate <=> Folate. Dihydrofolate + NADP+ <=> Folate + NADPH + H+ (R02236, EC 1.5.1.3). Catalysed by dihydrofolate reductase: QPK07_05600.
- L-Methionine <=> Methanethiol. O-Acetyl-L-homoserine + Methanethiol <=> L-Methionine + Acetate (R00651, EC 2.5.1.49). Catalysed by O-acetylhomoserine (thiol)-lyase: QPK07_09770, QPK07_09915, QPK07_13055.
- Thiosulfate <=> Sulfite. Thiosulfate + Cyanide ion <=> Sulfite + Thiocyanate (R01931, EC 2.8.1.1). Catalysed by thiosulfate/3-mercaptopyruvate sulfurtransferase: QPK07_07655, QPK07_13140.
- Adenylyl sulfate <=> P1,P4-Bis(5'-adenosyl)tetraphosphate. Adenylyl sulfate + ATP <=> Sulfate + P1,P4-Bis(5'-adenosyl)tetraphosphate (R01618, EC 2.7.7.53). Catalysed by ATP adenylyltransferase: QPK07_08340.
- Adenosine <=> Adenine. Adenosine + Orthophosphate <=> Adenine + alpha-D-Ribose 1-phosphate (R01561, EC 2.4.2.1). Catalysed by purine-nucleoside phosphorylase: QPK07_10880.
- AMP <=> Adenine. AMP + Diphosphate <=> Adenine + 5-Phospho-alpha-D-ribose 1-diphosphate (R00190, EC 2.4.2.7). Catalysed by adenine phosphoribosyltransferase: QPK07_08330.
- P1,P4-Bis(5'-adenosyl)tetraphosphate <=> ADP. ADP + ATP <=> Orthophosphate + P1,P4-Bis(5'-adenosyl)tetraphosphate (R00126, EC 2.7.7.53). Catalysed by ATP adenylyltransferase: QPK07_08340.
- 3',5'-Cyclic AMP <=> AMP. 3',5'-Cyclic AMP + H2O <=> AMP (R00191, EC 3.1.4.53). Catalysed by 3',5'-cyclic-AMP phosphodiesterase: QPK07_08435, QPK07_12220.
- dATP <=> dADP. dATP + Pyruvate <=> dADP + Phosphoenolpyruvate (R01138, EC 2.7.1.40). Catalysed by pyruvate kinase: pyk.
- dADP <=> dAMP. ATP + dAMP <=> ADP + dADP (R01547, EC 2.7.4.3). Catalysed by adenylate kinase: QPK07_15515.
- dAMP <=> Deoxyadenosine. dAMP + H2O <=> Deoxyadenosine + Orthophosphate (R02088, EC 3.1.3.5). Catalysed by 5'-nucleotidase: QPK07_12730; 5'-nucleotidase: QPK07_02670.
- Deoxyadenosine <=> Deoxyinosine. Deoxyadenosine + H2O <=> Deoxyinosine + Ammonia (R02556, EC 3.5.4.4). Catalysed by adenosine deaminase: QPK07_10895.
- Deoxyadenosine <=> Adenine. Deoxyadenosine + Orthophosphate <=> Adenine + 2-Deoxy-D-ribose 1-phosphate (R02557, EC 2.4.2.1). Catalysed by purine-nucleoside phosphorylase: QPK07_10880.
- Dimethyl sulfone <=> Methanesulfonic acid. Dimethyl sulfone + 2 Reduced FMN + 2 Oxygen <=> Methanesulfonic acid + Formaldehyde + 2 FMN + 2 H2O (R10203, EC 1.14.14.35). Catalysed by dimethylsulfone monooxygenase: QPK07_13060.
- Methanesulfonic acid <=> Sulfite. Methanesulfonic acid + Reduced FMN + Oxygen <=> FMN + Sulfite + H2O + Formaldehyde (R10206, EC 1.14.14.34, 1.14.14.5). Catalysed by FMN reductase: QPK07_05530, QPK07_11805.
- 1-(5'-Phosphoribosyl)-5-amino-4-imidazolecarboxamide <=> 5-Amino-4-imidazolecarboxyamide. 1-(5'-Phosphoribosyl)-5-amino-4-imidazolecarboxamide + Diphosphate <=> 5-Amino-4-imidazolecarboxyamide + 5-Phospho-alpha-D-ribose 1-diphosphate (R04378, EC 2.4.2.7). Catalysed by adenine phosphoribosyltransferase: QPK07_08330.
- Inosine <=> Hypoxanthine. Inosine + H2O <=> Hypoxanthine + D-Ribose (R01770, EC 3.2.2.2). Catalysed by inosine/uridine nucleosidase: QPK07_01630.
- Hypoxanthine <=> Deoxyinosine. Deoxyinosine + Orthophosphate <=> Hypoxanthine + 2-Deoxy-D-ribose 1-phosphate (R02748, EC 2.4.2.1). Catalysed by purine-nucleoside phosphorylase: QPK07_10880.
- IMP <=> Hypoxanthine. IMP + Diphosphate <=> Hypoxanthine + 5-Phospho-alpha-D-ribose 1-diphosphate (R01132, EC 2.4.2.8). Catalysed by hypoxanthine phosphoribosyltransferase: hpt.
- IMP <=> GMP. IMP + Ammonia + NADP+ <=> GMP + NADPH + H+ (R01134, EC 1.7.1.7). Catalysed by GMP reductase: QPK07_09855.
- Dimethylallyl diphosphate <=> tRNA containing 6-isopentenyladenosine. Dimethylallyl diphosphate + tRNA adenine <=> Diphosphate + tRNA containing 6-isopentenyladenosine (R01122, EC 2.5.1.75). Catalysed by tRNA dimethylallyltransferase: miaA (QPK07_05670).
- 3-Methyl-2-oxobutanoic acid <=> [Dihydrolipoyllysine-residue (2-methylpropanoyl)transferase] S-(2-methylpropanoyl)dihydrolipoyllysine. 3-Methyl-2-oxobutanoic acid + Enzyme N6-(lipoyl)lysine <=> [Dihydrolipoyllysine-residue (2-methylpropanoyl)transferase] S-(2-methylpropanoyl)dihydrolipoyllysine + CO2 (R01701, EC 1.2.4.4). Catalysed by 2-oxoisovalerate dehydrogenase E1 component subunit alpha: QPK07_01875; 2-oxoisovalerate dehydrogenase E1 component subunit beta: QPK07_01880.
- 2-Oxobutanoate <=> 2-(alpha-Hydroxypropyl)thiamine diphosphate. 2-Oxobutanoate + Thiamin diphosphate <=> 2-(alpha-Hydroxypropyl)thiamine diphosphate + CO2 (R10996, EC 1.2.4.4). Catalysed by 2-oxoisovalerate dehydrogenase E1 component subunit alpha: QPK07_01875; 2-oxoisovalerate dehydrogenase E1 component subunit beta: QPK07_01880.
- 2-(alpha-Hydroxypropyl)thiamine diphosphate <=> Enzyme N6-(S-propyldihydrolipoyl)lysine. 2-(alpha-Hydroxypropyl)thiamine diphosphate + Enzyme N6-(lipoyl)lysine <=> Enzyme N6-(S-propyldihydrolipoyl)lysine + Thiamin diphosphate (R10997, EC 1.2.4.4). Catalysed by 2-oxoisovalerate dehydrogenase E1 component subunit alpha: QPK07_01875; 2-oxoisovalerate dehydrogenase E1 component subunit beta: QPK07_01880.
- (S)-3-Methyl-2-oxopentanoic acid <=> [Dihydrolipoyllysine-residue (2-methylpropanoyl)transferase] S-(2-methylbutanoyl)dihydrolipoyllysine. (S)-3-Methyl-2-oxopentanoic acid + Enzyme N6-(lipoyl)lysine <=> [Dihydrolipoyllysine-residue (2-methylpropanoyl)transferase] S-(2-methylbutanoyl)dihydrolipoyllysine + CO2 (R04225, EC 1.2.4.4). Catalysed by 2-oxoisovalerate dehydrogenase E1 component subunit alpha: QPK07_01875; 2-oxoisovalerate dehydrogenase E1 component subunit beta: QPK07_01880.
- (S)-2-Methylbutanoyl-CoA <=> [Dihydrolipoyllysine-residue (2-methylpropanoyl)transferase] S-(2-methylbutanoyl)dihydrolipoyllysine. (S)-2-Methylbutanoyl-CoA + Enzyme N6-(dihydrolipoyl)lysine <=> CoA + [Dihydrolipoyllysine-residue (2-methylpropanoyl)transferase] S-(2-methylbutanoyl)dihydrolipoyllysine (R03174, EC 2.3.1.168). Catalysed by 2-oxoisovalerate dehydrogenase E2 component (dihydrolipoyl transacylase): QPK07_01885.
- alpha-D-Glucose <=> D-Fructose (R00878, EC 5.3.1.5). Catalysed by xylose isomerase: xylA (QPK07_03725).
- D-Fructose <=> D-Fructose 6-phosphate. ATP + D-Fructose <=> ADP + D-Fructose 6-phosphate (R00760, EC 2.7.1.4). Catalysed by fructokinase: QPK07_01200.
- D-Fructose 1-phosphate <=> Glycerone phosphate. D-Fructose 1-phosphate <=> Glycerone phosphate + D-Glyceraldehyde (R02568, EC 4.1.2.13). Catalysed by fructose-bisphosphate aldolase, class II: fbaA, QPK07_13300, QPK07_16190.
- D-Fructose 1-phosphate <=> D-Fructose 1,6-bisphosphate. ATP + D-Fructose 1-phosphate <=> ADP + D-Fructose 1,6-bisphosphate (R13203, EC 2.7.1.56). Catalysed by 1-phosphofructokinase: QPK07_02555.
- D-Fructose <=> D-Fructose 1-phosphate. Protein N(pi)-phospho-L-histidine + D-Fructose <=> Protein histidine + D-Fructose 1-phosphate (R03232, EC 2.7.1.202). Catalysed by fructose PTS system EIIBC or EIIC component: QPK07_02560.
- alpha-D-Glucose <=> beta-D-Glucose (R01602, EC 5.1.3.3). Catalysed by aldose 1-epimerase: QPK07_05355, QPK07_14965.
- beta-D-Glucose <=> beta-D-Glucose 6-phosphate. ATP + beta-D-Glucose <=> ADP + beta-D-Glucose 6-phosphate (R01600, EC 2.7.1.2). Catalysed by glucokinase: QPK07_08405; glucokinase: QPK07_03050, QPK07_06565, QPK07_16175.
- beta-D-Glucose <=> beta-D-Glucose 6-phosphate. Polyphosphate + beta-D-Glucose <=> Polyphosphate + beta-D-Glucose 6-phosphate (R02187, EC 2.7.1.63). Catalysed by polyphosphate glucokinase: QPK07_07445.
- alpha-D-Glucose 6-phosphate <=> alpha-D-Glucose. Protein N(pi)-phospho-L-histidine + D-Glucose <=> Protein histidine + alpha-D-Glucose 6-phosphate (R02738, EC 2.7.1.199). Catalysed by sugar PTS system EIIA component: QPK07_01920.
- CTP <=> CMP. CTP + H2O <=> CMP + Diphosphate (R00515, EC 3.6.1.-). Catalysed by nucleoside triphosphate pyrophosphatase: QPK07_10860.
- CMP <=> Cytidine. CMP + H2O <=> Cytidine + Orthophosphate (R00511, EC 3.1.3.5). Catalysed by 5'-nucleotidase: QPK07_12730; 5'-nucleotidase: QPK07_02670.
- Cytidine <=> Uridine. Cytidine + H2O <=> Uridine + Ammonia (R01878, EC 3.5.4.5). Catalysed by cytidine deaminase: QPK07_10905.
- Uridine <=> Uracil. Uridine + H2O <=> Uracil + D-Ribose (R01080, EC 3.2.2.3). Catalysed by inosine/uridine nucleosidase: QPK07_01630.
- Uracil <=> Cytosine. Cytosine + H2O <=> Uracil + Ammonia (R00974, EC 3.5.4.1). Catalysed by cytosine/creatinine deaminase: QPK07_12635.
- CDP <=> CMP. ATP + CMP <=> ADP + CDP (R00512, EC 2.7.4.25). Catalysed by CMP/dCMP kinase: cmk (QPK07_05755).
- dCTP <=> dUTP. dCTP + H2O <=> dUTP + Ammonia (R02325, EC 3.5.4.13). Catalysed by dCTP deaminase: dcd (QPK07_02165).
- dUDP <=> dUMP. ATP + dUMP <=> ADP + dUDP (R02098, EC 2.7.4.9). Catalysed by dTMP kinase: tmk.
- L-Serine <=> Dehydroalanine. L-Serine <=> Dehydroalanine + H2O (R00590, EC 4.3.1.17). Catalysed by L-serine dehydratase: QPK07_16200.
- L-Serine <=> L-Cysteine. L-Serine + Hydrogen sulfide <=> L-Cysteine + H2O (R00891, EC 4.2.1.22). Catalysed by cystathionine beta-synthase: QPK07_11285.
- L-Serine <=> 5,10-Methylenetetrahydromethanopterin. L-Serine + 5,6,7,8-Tetrahydromethanopterin <=> 5,10-Methylenetetrahydromethanopterin + Glycine + H2O (R09099, EC 2.1.2.1). Catalysed by glycine hydroxymethyltransferase: glyA.
- Chitin <=> N-Acetyl-D-glucosamine. Chitin + H2O <=> N-Acetyl-D-glucosamine + Chitin (R01206, EC 3.2.1.14). Catalysed by chitinase: QPK07_06515.
- Chitin <=> Chitobiose. Chitin + H2O <=> Chitobiose + Chitin (R02334, EC 3.2.1.14). Catalysed by chitinase: QPK07_06515.
- Uroporphyrinogen I <=> Coproporphyrinogen I. Uroporphyrinogen I <=> Coproporphyrinogen I + 4 CO2 (R04972, EC 4.1.1.37). Catalysed by uroporphyrinogen decarboxylase: hemE.
- Protoporphyrin <=> Magnesium protoporphyrin. ATP + Protoporphyrin + Magnesium cation + H2O <=> ADP + Orthophosphate + Magnesium protoporphyrin + 2 H+ (R03877, EC 6.6.1.1). Catalysed by magnesium chelatase subunit I: QPK07_12820.
- Heme <=> Heme O. Heme + H2O + trans,trans-Farnesyl diphosphate <=> Heme O + Diphosphate (R07411, EC 2.5.1.141). Catalysed by heme o synthase: QPK07_08840.
- Heme O <=> Heme A. Heme O + H2O + 2 Acceptor <=> Heme A + 2 Reduced acceptor (R07412, EC 1.17.99.9). Catalysed by heme a synthase: QPK07_08835.
- Heme <=> Biliverdin. Heme + 6 Reduced ferredoxin + 3 Oxygen + 6 H+ <=> Biliverdin + Fe2+ + CO + 6 Oxidized ferredoxin + 3 H2O (R11579, EC 1.14.15.20). Catalysed by heme oxygenase (biliverdin-producing, ferredoxin): QPK07_07390.
- Hydroxyproline <=> L-1-Pyrroline-3-hydroxy-5-carboxylate. Hydroxyproline + NAD+ <=> L-1-Pyrroline-3-hydroxy-5-carboxylate + NADH + H+ (R03291, EC 1.5.1.2). Catalysed by pyrroline-5-carboxylate reductase: proC.
- Hydroxyproline <=> L-1-Pyrroline-3-hydroxy-5-carboxylate. Hydroxyproline + NADP+ <=> L-1-Pyrroline-3-hydroxy-5-carboxylate + NADPH + H+ (R03293, EC 1.5.1.2). Catalysed by pyrroline-5-carboxylate reductase: proC.
- alpha-D-Ribose 1-phosphate <=> D-Ribose 5-phosphate (R01057, EC 5.4.2.2). Catalysed by phosphoglucomutase: pgm.
- UMP <=> UTP. UTP + H2O <=> UMP + Diphosphate (R00662, EC 3.6.1.-). Catalysed by nucleoside triphosphate pyrophosphatase: QPK07_10860.
- UMP <=> Uridine. UMP + H2O <=> Uridine + Orthophosphate (R00963, EC 3.1.3.5). Catalysed by 5'-nucleotidase: QPK07_12730; 5'-nucleotidase: QPK07_02670.
- UMP <=> Uracil. UMP + Diphosphate <=> Uracil + 5-Phospho-alpha-D-ribose 1-diphosphate (R00966, EC 2.4.2.9). Catalysed by uracil phosphoribosyltransferase: upp (QPK07_11625); pyrimidine operon attenuation protein / uracil phosphoribosyltransferase: pyrR (QPK07_09235).
- Thiamin diphosphate <=> Thiamin monophosphate. Thiamin diphosphate + H2O <=> Thiamin monophosphate + Orthophosphate (R00615, EC 3.6.1.-). Catalysed by ribosome biogenesis GTPase / thiamine phosphate phosphatase: rsgA.
- Thiamin diphosphate <=> Thiamin triphosphate. Thiamin diphosphate + ADP <=> Thiamin triphosphate + AMP (R11319, EC 2.7.4.3). Catalysed by adenylate kinase: QPK07_15515.
- 1-Phosphatidyl-D-myo-inositol <=> Inositol 1-phosphate. 1-Phosphatidyl-D-myo-inositol + H2O <=> Inositol 1-phosphate + 1,2-Diacyl-sn-glycerol (R03332, EC 3.1.4.3). Catalysed by phospholipase C: QPK07_00295, QPK07_02655.
- Inositol 1-phosphate <=> myo-Inositol. Inositol 1-phosphate + H2O <=> myo-Inositol + Orthophosphate (R01185, EC 3.1.3.25). Catalysed by myo-inositol-1(or 4)-monophosphatase: QPK07_11435, QPK07_13730.
- myo-Inositol <=> 2,4,6/3,5-Pentahydroxycyclohexanone. myo-Inositol + NAD+ <=> 2,4,6/3,5-Pentahydroxycyclohexanone + NADH + H+ (R01183, EC 1.1.1.18). Catalysed by myo-inositol 2-dehydrogenase / D-chiro-inositol 1-dehydrogenase: QPK07_04150.
- 2,4,6/3,5-Pentahydroxycyclohexanone <=> 3D-3,5/4-Trihydroxycyclohexane-1,2-dione. 2,4,6/3,5-Pentahydroxycyclohexanone <=> 3D-3,5/4-Trihydroxycyclohexane-1,2-dione + H2O (R02782, EC 4.2.1.44). Catalysed by inosose dehydratase: QPK07_04145.
- 3D-3,5/4-Trihydroxycyclohexane-1,2-dione <=> 5-Deoxy-D-glucuronate. 3D-3,5/4-Trihydroxycyclohexane-1,2-dione + H2O <=> 5-Deoxy-D-glucuronate (R08603, EC 3.7.1.22). Catalysed by 3D-(3,5/4)-trihydroxycyclohexane-1,2-dione acylhydrolase (decyclizing): iolD (QPK07_04140).
- 5-Deoxy-D-glucuronate <=> 2-Deoxy-5-keto-D-gluconic acid (R08503, EC 5.3.1.30). Catalysed by 5-deoxy-glucuronate isomerase: iolB (QPK07_04135).
- Menaquinone <=> Menaquinol. Menaquinone + H+ + NADH <=> Menaquinol + NAD+ (R02964, EC 1.6.5.2). Catalysed by NAD(P)H dehydrogenase (quinone): QPK07_00305, QPK07_00830, QPK07_12870.
- 2-Polyprenyl-6-methoxy-1,4-benzoquinone <=> 2-Polyprenyl-3-methyl-6-methoxy-1,4-benzoquinone. 2-Polyprenyl-6-methoxy-1,4-benzoquinone + S-Adenosyl-L-methionine <=> 2-Polyprenyl-3-methyl-6-methoxy-1,4-benzoquinone + S-Adenosyl-L-homocysteine (R08774). Catalysed by demethylmenaquinone methyltransferase / 2-methoxy-6-polyprenyl-1,4-benzoquinol methylase: QPK07_11470.
- Links Ubiquinol and Ubiquinone. 2 Ubiquinol + Oxygen + 4 H+ <=> 2 Ubiquinone + 2 H2O + 4 H+ (R11325, EC 7.1.1.7). Catalysed by cytochrome bd ubiquinol oxidase subunit I: QPK07_06795; cytochrome bd ubiquinol oxidase subunit II: cydB (QPK07_06800).
- meso-2,6-Diaminoheptanedioate <=> UDP-N-acetylmuramoyl-L-alanyl-gamma-D-glutamyl-meso-2,6-diaminopimelate. ATP + UDP-N-acetylmuramoyl-L-alanyl-D-glutamate + meso-2,6-Diaminoheptanedioate <=> ADP + Orthophosphate + UDP-N-acetylmuramoyl-L-alanyl-gamma-D-glutamyl-meso-2,6-diaminopimelate (R02788, EC 6.3.2.13). Catalysed by UDP-N-acetylmuramoyl-L-alanyl-D-glutamate--2,6-diaminopimelate ligase: QPK07_06625.
- UDP-N-acetylmuramoyl-L-alanyl-gamma-D-glutamyl-meso-2,6-diaminopimelate <=> UDP-N-acetylmuramoyl-L-alanyl-D-glutamyl-6-carboxy-L-lysyl-D-alanyl-D-alanine. ATP + UDP-N-acetylmuramoyl-L-alanyl-gamma-D-glutamyl-meso-2,6-diaminopimelate + D-Alanyl-D-alanine <=> ADP + Orthophosphate + UDP-N-acetylmuramoyl-L-alanyl-D-glutamyl-6-carboxy-L-lysyl-D-alanyl-D-alanine (R04617, EC 6.3.2.10). Catalysed by UDP-N-acetylmuramoyl-tripeptide--D-alanyl-D-alanine ligase: murF (QPK07_06630).
- UDP-N-acetylmuramoyl-L-alanyl-D-glutamyl-6-carboxy-L-lysyl-D-alanyl-D-alanine <=> Undecaprenyl-diphospho-N-acetylmuramoyl-L-alanyl-D-glutamyl-meso-2,6-diaminopimeloyl-D-alanyl-D-alanine. UDP-N-acetylmuramoyl-L-alanyl-D-glutamyl-6-carboxy-L-lysyl-D-alanyl-D-alanine + di-trans,poly-cis-Undecaprenyl phosphate <=> UMP + Undecaprenyl-diphospho-N-acetylmuramoyl-L-alanyl-D-glutamyl-meso-2,6-diaminopimeloyl-D-alanyl-D-alanine (R05630, EC 2.7.8.13). Catalysed by phospho-N-acetylmuramoyl-pentapeptide-transferase: mraY (QPK07_06635).
- Undecaprenyl-diphospho-N-acetylmuramoyl-L-alanyl-D-glutamyl-meso-2,6-diaminopimeloyl-D-alanyl-D-alanine <=> Undecaprenyl-diphospho-N-acetylmuramoyl-(N-acetylglucosamine)-L-alanyl-D-glutamyl-meso-2,6-diaminopimeloyl-D-alanyl-D-alanine. Undecaprenyl-diphospho-N-acetylmuramoyl-L-alanyl-D-glutamyl-meso-2,6-diaminopimeloyl-D-alanyl-D-alanine + UDP-N-acetyl-alpha-D-glucosamine <=> Undecaprenyl-diphospho-N-acetylmuramoyl-(N-acetylglucosamine)-L-alanyl-D-glutamyl-meso-2,6-diaminopimeloyl-D-alanyl-D-alanine + UDP (R05032, EC 2.4.1.227). Catalysed by UDP-N-acetylglucosamine--N-acetylmuramyl-(pentapeptide) pyrophosphoryl-undecaprenol N-acetylglucosamine transferase: QPK07_06650.
- Sucrose <=> D-Glucose + D-Fructose. Sucrose + H2O <=> D-Fructose + D-Glucose (R00801, EC 3.2.1.20). Catalysed by alpha-glucosidase: QPK07_01775, QPK07_12260.
- alpha,alpha-Trehalose <=> D-Glucose. alpha,alpha-Trehalose + Orthophosphate <=> D-Glucose + beta-D-Glucose 1-phosphate (R02727, EC 2.4.1.64). Catalysed by alpha,alpha-trehalose phosphorylase: QPK07_15995.
- UDP-glucose <=> alpha,alpha'-Trehalose 6-phosphate. UDP-glucose + alpha-D-Glucose 6-phosphate <=> UDP + alpha,alpha'-Trehalose 6-phosphate (R02737, EC 2.4.1.15). Catalysed by trehalose 6-phosphate synthase: otsA (QPK07_10465).
- alpha,alpha'-Trehalose 6-phosphate <=> alpha,alpha-Trehalose. alpha,alpha'-Trehalose 6-phosphate + H2O <=> alpha,alpha-Trehalose + Orthophosphate (R02778, EC 3.1.3.12). Catalysed by trehalose 6-phosphate phosphatase: otsB (QPK07_10460).
- Cellobiose <=> D-Glucose. Cellobiose + H2O <=> 2 D-Glucose (R00306, EC 3.2.1.21). Catalysed by beta-glucosidase: QPK07_14135; beta-glucosidase: QPK07_02345.
- Cellulose <=> Cellodextrin. Cellulose + H2O <=> Cellulose + Cellodextrin (R11307, EC 3.2.1.4). Catalysed by endoglucanase: QPK07_05515, QPK07_08325.
- Cellodextrin <=> Cellobiose. Cellodextrin + (n-2) H2O <=> (n-2) D-Glucose + Cellobiose (R02887, EC 3.2.1.21). Catalysed by beta-glucosidase: QPK07_14135; beta-glucosidase: QPK07_02345.
- Cellodextrin <=> Cellobiose (R11308, EC 3.2.1.4). Catalysed by endoglucanase: QPK07_05515, QPK07_08325.
- beta-D-Glucoside <=> D-Glucose. beta-D-Glucoside + H2O <=> D-Glucose + ROH (R03527, EC 3.2.1.21). Catalysed by beta-glucosidase: QPK07_14135; beta-glucosidase: QPK07_02345.
- L-Arabinose <=> L-Ribulose (R01761, EC 5.3.1.4). Catalysed by L-arabinose isomerase: araA (QPK07_12370).
- O-Succinyl-L-homoserine <=> 2-Oxobutanoate. O-Succinyl-L-homoserine + H2O <=> 2-Oxobutanoate + Succinate + Ammonia (R00999, EC 2.5.1.48). Catalysed by cystathionine gamma-synthase: QPK07_11280.
- O-Succinyl-L-homoserine <=> L-Homocysteine. O-Succinyl-L-homoserine + Hydrogen sulfide <=> L-Homocysteine + Succinate (R01288, EC 2.5.1.48). Catalysed by cystathionine gamma-synthase: QPK07_11280.
- (Indol-3-yl)acetamide <=> Indole-3-acetate. (Indol-3-yl)acetamide + H2O <=> Indole-3-acetate + Ammonia (R03096, EC 3.5.1.4). Catalysed by amidase: QPK07_03405, QPK07_04280, QPK07_07990, QPK07_08655, QPK07_09680.
- 3-Hydroxyanthranilate <=> Cinnavalininate. 2 3-Hydroxyanthranilate + 4 Oxygen <=> Cinnavalininate + 2 Superoxide + 2 Hydrogen peroxide + 2 H+ (R02670, EC 1.11.1.21, 1.11.1.6). Catalysed by catalase: QPK07_02915; catalase-peroxidase: katG.
- Nicotinate D-ribonucleotide <=> Nicotinate. Nicotinate D-ribonucleotide + Diphosphate + ADP + Orthophosphate <=> Nicotinate + 5-Phospho-alpha-D-ribose 1-diphosphate + ATP + H2O + H+ (R01724, EC 6.3.4.21). Catalysed by nicotinate phosphoribosyltransferase: QPK07_04670.
- Nicotinate <=> Nicotinamide. Nicotinamide + H2O <=> Nicotinate + Ammonia (R01268, EC 3.5.1.19). Catalysed by nicotinamidase/pyrazinamidase: QPK07_11070.
- Nicotinate D-ribonucleotide <=> Deamino-NAD+. Deamino-NAD+ + H2O <=> AMP + Nicotinate D-ribonucleotide (R03004, EC 3.6.1.22). Catalysed by NAD+ diphosphatase: nudC (QPK07_04565).
- Nicotinate D-ribonucleotide <=> Nicotinate D-ribonucleoside. Nicotinate D-ribonucleotide + H2O <=> Nicotinate D-ribonucleoside + Orthophosphate (R03346, EC 3.1.3.5). Catalysed by 5'-nucleotidase: QPK07_12730; 5'-nucleotidase: QPK07_02670.
- Nicotinate D-ribonucleoside <=> Nicotinate. Nicotinate D-ribonucleoside + Orthophosphate <=> Nicotinate + alpha-D-Ribose 1-phosphate + H+ (R02295, EC 2.4.2.1). Catalysed by purine-nucleoside phosphorylase: QPK07_10880.
- NAD+ <=> NADP+. ATP + NAD+ <=> ADP + NADP+ (R00104, EC 2.7.1.23). Catalysed by NAD+ kinase: QPK07_00735, QPK07_14210.
- dGDP <=> dGTP. dGTP + Pyruvate <=> dGDP + Phosphoenolpyruvate (R01858, EC 2.7.1.40). Catalysed by pyruvate kinase: pyk.
- dGDP <=> dGMP. ATP + dGMP <=> ADP + dGDP (R02090, EC 2.7.4.8). Catalysed by guanylate kinase: gmk.
- dCDP <=> dCMP. ATP + dCMP <=> ADP + dCDP (R01665, EC 2.7.4.25). Catalysed by CMP/dCMP kinase: cmk.
- Links Enzyme N6-(lipoyl)lysine + 4-Methyl-2-oxopentanoate and [Dihydrolipoyllysine-residue (2-methylpropanoyl)transferase] S-(3-methylbutanoyl)dihydrolipoyllysine. 4-Methyl-2-oxopentanoate + Enzyme N6-(lipoyl)lysine <=> [Dihydrolipoyllysine-residue (2-methylpropanoyl)transferase] S-(3-methylbutanoyl)dihydrolipoyllysine + CO2 (R01702, EC 1.2.4.4). Catalysed by 2-oxoisovalerate dehydrogenase E1 component subunit alpha: QPK07_01875; 2-oxoisovalerate dehydrogenase E1 component subunit beta: QPK07_01880.
- L-Alanine <=> Pyruvate. L-Alanine + NAD+ + H2O <=> Pyruvate + Ammonia + NADH + H+ (R00396, EC 1.4.1.1). Catalysed by alanine dehydrogenase: ald (QPK07_12130).
- L-Alanine <=> D-Alanine (R00401, EC 5.1.1.1). Catalysed by alanine racemase: alr (QPK07_15390), alr (QPK07_15395).
- 2,3-Dihydroxytoluene <=> 2-Hydroxy-6-keto-2,4-heptadienoate. 2,3-Dihydroxytoluene + Oxygen <=> 2-Hydroxy-6-keto-2,4-heptadienoate (R04089, EC 1.13.11.2). Catalysed by catechol 2,3-dioxygenase: QPK07_02925.
- 4-Guanidinobutanamide <=> 4-Guanidinobutanoate. 4-Guanidinobutanamide + H2O <=> 4-Guanidinobutanoate + Ammonia (R03180, EC 3.5.1.4). Catalysed by amidase: QPK07_03405, QPK07_04280, QPK07_07990, QPK07_08655, QPK07_09680.
- Indole <=> L-Tryptophan. L-Serine + Indole <=> L-Tryptophan + H2O (R00674, EC 4.2.1.20). Catalysed by tryptophan synthase alpha chain: trpA; tryptophan synthase beta chain: trpB.
- Pyridoxal phosphate <=> Pyridoxamine phosphate. Pyridoxamine phosphate + H2O + Oxygen <=> Pyridoxal phosphate + Ammonia + Hydrogen peroxide (R00277, EC 1.4.3.5). Catalysed by pyridoxamine 5'-phosphate oxidase: QPK07_12665.
- D-Gluconic acid <=> D-Glucono-1,5-lactone. D-Glucono-1,5-lactone + H2O <=> D-Gluconic acid (R01519, EC 3.1.1.17). Catalysed by gluconolactonase: QPK07_01390.
- D-Glucono-1,5-lactone <=> beta-D-Glucose. beta-D-Glucose + NAD+ <=> D-Glucono-1,5-lactone + NADH + H+ (R01520, EC 1.1.1.47). Catalysed by glucose 1-dehydrogenase: QPK07_13875.
- D-Glucono-1,5-lactone <=> beta-D-Glucose. beta-D-Glucose + NADP+ <=> D-Glucono-1,5-lactone + NADPH + H+ (R01521, EC 1.1.1.47). Catalysed by glucose 1-dehydrogenase: QPK07_13875.
- D-Gluconic acid <=> 6-Phospho-D-gluconate. ATP + D-Gluconic acid <=> ADP + 6-Phospho-D-gluconate (R01737, EC 2.7.1.12). Catalysed by gluconokinase: QPK07_03795, QPK07_09725.
- O-Phospho-L-serine <=> L-Cysteine. O-Phospho-L-serine + Hydrogen sulfide <=> L-Cysteine + Orthophosphate (R07274, EC 2.5.1.47). Catalysed by cysteine synthase: cysK.
- Thymine <=> Thymidine. Thymidine + Orthophosphate <=> Thymine + 2-Deoxy-D-ribose 1-phosphate (R01570, EC 2.4.2.4). Catalysed by thymidine phosphorylase: QPK07_10900.
- Thymidine <=> dTMP. ATP + Thymidine <=> ADP + dTMP (R01567, EC 2.7.1.21). Catalysed by thymidine kinase: QPK07_11175.
- dTTP <=> dTMP. dTTP + H2O <=> dTMP + Diphosphate (R11323, EC 3.6.1.-). Catalysed by nucleoside triphosphate pyrophosphatase: QPK07_10860.
- Thymidine <=> dTMP. dTMP + H2O <=> Thymidine + Orthophosphate (R01569, EC 3.1.3.5). Catalysed by 5'-nucleotidase: QPK07_12730; 5'-nucleotidase: QPK07_02670.
- 3-Oxopimeloyl-CoA <=> Glutaryl-CoA. 3-Oxopimeloyl-CoA + CoA <=> Glutaryl-CoA + Acetyl-CoA (R05586, EC 2.3.1.16). Catalysed by acetyl-CoA acyltransferase: QPK07_07610.
- Biotin <=> Biotinyl-5'-AMP. ATP + Biotin <=> Diphosphate + Biotinyl-5'-AMP (R01074, EC 6.3.4.15). Catalysed by BirA family transcriptional regulator, biotin operon repressor / biotin---[acetyl-CoA-carboxylase] ligase: QPK07_10825.
- Biotinyl-5'-AMP <=> Holo-[carboxylase]. Biotinyl-5'-AMP + Apo-[carboxylase] <=> AMP + Holo-[carboxylase] (R05145, EC 6.3.4.15). Catalysed by BirA family transcriptional regulator, biotin operon repressor / biotin---[acetyl-CoA-carboxylase] ligase: QPK07_10825.
- (S)-Allantoin <=> (R)(-)-Allantoin (R03925, EC 5.1.99.3). Catalysed by allantoin racemase: QPK07_12070.
- Allantoate <=> (S)-Ureidoglycine. Allantoate + H2O <=> (S)-Ureidoglycine + Ammonia + CO2 (R02423, EC 3.5.3.9). Catalysed by allantoate deiminase: QPK07_12055.
- HCO3- <=> CO2. HCO3- + H+ <=> CO2 + H2O (R10092, EC 4.2.1.1). Catalysed by carbonic anhydrase: QPK07_04050.
- (S)-Ureidoglycine <=> Glycine. (S)-Ureidoglycine + Glyoxylate <=> Glycine + Oxalureate (R10908, EC 2.6.1.112). Catalysed by (S)-ureidoglycine---glyoxylate transaminase: QPK07_12060.
- ADP-glucose <=> alpha-Maltose 1-phosphate. ADP-glucose + D-Glucose 1-phosphate <=> ADP + alpha-Maltose 1-phosphate (R11530, EC 2.4.1.342). Catalysed by alpha-maltose-1-phosphate synthase: glgA (QPK07_08765).
- alpha-Maltose 1-phosphate <=> Amylose. alpha-Maltose 1-phosphate + Amylose(n) <=> Orthophosphate + Amylose(n+2) (R09994, EC 2.4.99.16). Catalysed by starch synthase (maltosyl-transferring): QPK07_09975.
